One subsystem of SRR9205571.asm1 (Gibbons-Lab/2021_microbiome_course_data), a genome-scale metabolic model of an organism or community that the file does not name: 6 reactions and 4 genes.
The model file names no subsystems; reactions are grouped by the subsystem or pathway that their identifiers have in BiGG, VMH, KEGG or MetaCyc, so a group may be only a fragment of its pathway.

- 4-aminobenzoate-glutamate + H2O + H+ ⇌ 4-Aminobenzoate + D-Glutamate in the cytosol. DACL, no gene assigned.
- 2 Amino 4 hydroxy 6 hydroxymethyl 7 8 dihydropteridine + 4-Aminobenzoate → Dihydropteroate + H2O in the cytosol. Dihydropteroate synthase, encoded by k141_23_58. MetaNetX MNXR142732.
- Folate + H+ + NADH → 7,8-Dihydrofolate + NAD+ in the cytosol. Dihydrofolate:NAD+ oxidoreductase (EC 1.5.1.3), encoded by k141_15_48. KEGG R02235; MetaNetX MNXR97399.
- Dihydroneopterin → 2 Amino 4 hydroxy 6 hydroxymethyl 7 8 dihydropteridine + Glycolaldehyde in the cytosol. Dihydroneopterin aldolase, encoded by k141_34_250 or k141_61_93. MetaNetX MNXR138235.
- Folate + 2 H+ + 2 NADH → 2 NAD+ + 5,6,7,8-Tetrahydrofolate in the cytosol. 5,6,7,8-Tetrahydrofolate:NAD+ oxidoreductase (EC 1.5.1.3), encoded by k141_15_48. KEGG R00937; MetaNetX MNXR104809.
- Folate + 2 H+ + 2 NADPH → 2 NADP+ + 5,6,7,8-Tetrahydrofolate in the cytosol. 5,6,7,8-Tetrahydrofolate:NADP+ oxidoreductase (EC 1.5.1.3), encoded by k141_15_48. KEGG R00940; MetaNetX MNXR104810.

Subsystem: Folate biosynthesis